Carnitine shuttle (mitochondrial) in Homo sapiens
Subsystem of blankName (QuantitativeBiology/ai-hackathon-humangem), a genome-scale metabolic model of Homo sapiens. It holds 112 reactions and 8 genes.

1. MAR00161, EC 2.3.1.7
   CoA + O-butanoylcarnitine ⇌ butyryl-CoA + L-carnitine  (mitochondria)
   Genes: CRAT or CPT2
   Evidence: PMID 12133002, 4475632, 5810070

2. MAR00160
   L-carnitine [cytosol] + O-butanoylcarnitine [mitochondria] ⇌ L-carnitine [mitochondria] + O-butanoylcarnitine [cytosol]
   Genes: SLC25A20
   Evidence: PMID 14598172, 18406340, 6361812, 8132483, 1735445, 1988962, 2351134, 2355017, 7892212

3. MAR00162
   L-carnitine [mitochondria] + L-octanoylcarnitine [cytosol] ⇌ L-carnitine [cytosol] + L-octanoylcarnitine [mitochondria]
   Genes: SLC25A20
   Evidence: PMID 14598172, 18406340, 6361812, 8132483, 1735445, 1988962, 2351134, 2355017, 7892212

4. MAR02596
   L-carnitine [cytosol] + O-propanoylcarnitine [mitochondria] ⇌ L-carnitine [mitochondria] + O-propanoylcarnitine [cytosol]
   Genes: SLC25A20 or SLC25A29
   Evidence: PMID 14598172, 18406340, 6361812, 8132483, 1735445, 1988962, 2351134, 2355017, 7892212

5. Octanoyl-CoA:L-carnitine O-octanoyltransferase, EC 2.3.1.137
   CoA + L-octanoylcarnitine ⇌ L-carnitine + octanoyl-CoA  (mitochondria)
   Genes: CROT
   Evidence: PMID 1735445, 1988962, 2355017, 6361812, 7892212

6. MAR02592
   L-carnitine [mitochondria] + O-acetylcarnitine [cytosol] → L-carnitine [cytosol] + O-acetylcarnitine [mitochondria]
   Genes: SLC25A20 or SLC25A29
   Evidence: PMID 14598172, 18406340, 6361812, 8132483, 1735445, 1988962, 2351134, 2355017, 7892212

7. MAR02603
   dodecanoylcarnitine [mitochondria] + L-carnitine [cytosol] ⇌ dodecanoylcarnitine [cytosol] + L-carnitine [mitochondria]
   Genes: SLC22A9 or SLC22A1 or SLC25A20 or SLC25A29 or SLC22A4

8. Acetyl-CoA:carnitine O-acetyltransferase, EC 2.3.1.7
   CoA + O-acetylcarnitine ⇌ acetyl-CoA + L-carnitine  (mitochondria)
   Genes: CRAT or CPT2
   Evidence: PMID 14598172, 2351134, 6361812, 8132483

9. MAR02598, EC 2.3.1.7
   CoA + O-propanoylcarnitine ⇌ L-carnitine + propanoyl-CoA  (mitochondria)
   Genes: CRAT or CPT2
   Evidence: PMID 12133002, 4475632, 5810070

10. MAR02600
   L-carnitine [mitochondria] + malonyl-carnitine [cytosol] → L-carnitine [cytosol] + malonyl-carnitine [mitochondria]
   Genes: SLC22A9 or SLC22A1 or SLC25A20 or SLC25A29 or SLC22A4
   Evidence: PMID 14598172, 18406340, 6361812, 8132483, 1735445, 1988962, 2351134, 2355017, 7892212

11. MAR02606
   L-carnitine [cytosol] + tridecanoylcarnitine [mitochondria] ⇌ L-carnitine [mitochondria] + tridecanoylcarnitine [cytosol]
   Genes: SLC22A9 or SLC22A1 or SLC25A20 or SLC25A29 or SLC22A4

12. palmitoyl-CoA:L-carnitine O-palmitoyltransferase, EC 2.3.1.7
   CoA + malonyl-carnitine ⇌ L-carnitine + malonyl-CoA  (mitochondria)
   Genes: CRAT or CPT2
   Evidence: PMID 1735445, 1988962, 2355017, 6361812, 7892212

13. MAR02604, EC 2.3.1.7
   CoA + dodecanoylcarnitine ⇌ lauroyl-CoA + L-carnitine  (mitochondria)
   Genes: CRAT or CPT2

14. MAR02607, EC 2.3.1.7
   CoA + tridecanoylcarnitine ⇌ L-carnitine + tridecanoyl-CoA  (mitochondria)
   Genes: CRAT or CPT2

15. MAR02609
   L-carnitine [cytosol] + tetradecanoylcarnitine [mitochondria] ⇌ L-carnitine [mitochondria] + tetradecanoylcarnitine [cytosol]
   Genes: SLC22A9 or SLC22A1 or SLC25A20 or SLC25A29 or SLC22A4

16. MAR02610, EC 2.3.1.7
   CoA + tetradecanoylcarnitine ⇌ L-carnitine + myristoyl-CoA  (mitochondria)
   Genes: CRAT or CPT2

17. MAR02612
   L-carnitine [cytosol] + tetradecenoylcarnitine(5) [mitochondria] ⇌ L-carnitine [mitochondria] + tetradecenoylcarnitine(5) [cytosol]
   Genes: SLC22A9 or SLC22A1 or SLC25A20 or SLC25A29 or SLC22A4

18. MAR02613, EC 2.3.1.7
   (9E)-tetradecenoyl-CoA + L-carnitine ⇌ CoA + tetradecenoylcarnitine(5)  (mitochondria)
   Genes: CRAT or CPT2

19. MAR02616
   L-carnitine [cytosol] + tetradecenoylcarnitine(7) [mitochondria] ⇌ L-carnitine [mitochondria] + tetradecenoylcarnitine(7) [cytosol]
   Genes: SLC22A9 or SLC22A1 or SLC25A20 or SLC25A29 or SLC22A4

20. MAR02618, EC 2.3.1.7
   (7Z)-tetradecenoyl-CoA + L-carnitine ⇌ CoA + tetradecenoylcarnitine(7)  (mitochondria)
   Genes: CRAT or CPT2

21. MAR02621
   L-carnitine [cytosol] + tetradecenoylcarnitine(9) [mitochondria] ⇌ L-carnitine [mitochondria] + tetradecenoylcarnitine(9) [cytosol]
   Genes: SLC22A9 or SLC22A1 or SLC25A20 or SLC25A29 or SLC22A4

22. MAR02622, EC 2.3.1.7
   5-tetradecenoyl-CoA + L-carnitine ⇌ CoA + tetradecenoylcarnitine(9)  (mitochondria)
   Genes: CRAT or CPT2

23. MAR02624
   L-carnitine [cytosol] + pentadecanoylcarnitine [mitochondria] ⇌ L-carnitine [mitochondria] + pentadecanoylcarnitine [cytosol]
   Genes: SLC22A9 or SLC22A1 or SLC25A20 or SLC25A29 or SLC22A4

24. MAR02625, EC 2.3.1.7
   CoA + pentadecanoylcarnitine ⇌ L-carnitine + pentadecanoyl-CoA  (mitochondria)
   Genes: CRAT or CPT2

25. MAR02629
   L-carnitine [cytosol] + L-palmitoylcarnitine [mitochondria] ⇌ L-carnitine [mitochondria] + L-palmitoylcarnitine [cytosol]
   Genes: SLC22A9 or SLC22A1 or SLC25A20 or SLC25A29 or SLC22A4
   Evidence: PMID 14598172, 18406340, 6361812, 8132483, 1735445, 1988962, 2351134, 2355017, 7892212, 9399886

26. palmitoyl-CoA:L-carnitine O-palmitoyltransferase, EC 2.3.1.7
   CoA + L-palmitoylcarnitine ⇌ L-carnitine + palmitoyl-CoA  (mitochondria)
   Genes: CRAT or CPT2
   Evidence: PMID 1735445, 1988962, 2355017, 6361812, 7892212, 7711730

27. MAR02634
   hexadecenoylcarnitine(9) [mitochondria] + L-carnitine [cytosol] ⇌ hexadecenoylcarnitine(9) [cytosol] + L-carnitine [mitochondria]
   Genes: SLC22A9 or SLC22A1 or SLC25A20 or SLC25A29 or SLC22A4

28. MAR02635, EC 2.3.1.7
   7-hexadecenoyl-CoA + L-carnitine ⇌ CoA + hexadecenoylcarnitine(9)  (mitochondria)
   Genes: CRAT or CPT2

29. MAR02638
   L-carnitine [cytosol] + palmitoleoyl-carnitine [mitochondria] ⇌ L-carnitine [mitochondria] + palmitoleoyl-carnitine [cytosol]
   Genes: SLC22A9 or SLC22A1 or SLC25A20 or SLC25A29 or SLC22A4
   Evidence: PMID 14598172, 18406340, 6361812, 8132483, 1735445, 1988962, 2351134, 2355017, 7892212

30. palmitoyl-CoA:L-carnitine O-palmitoyltransferase, EC 2.3.1.7
   CoA + palmitoleoyl-carnitine ⇌ L-carnitine + palmitoleoyl-CoA  (mitochondria)
   Genes: CRAT or CPT2
   Evidence: PMID 1735445, 1988962, 2355017, 6361812, 7892212

31. MAR02644
   heptadecanoylcarnitine [mitochondria] + L-carnitine [cytosol] ⇌ heptadecanoylcarnitine [cytosol] + L-carnitine [mitochondria]
   Genes: SLC22A9 or SLC22A1 or SLC25A20 or SLC25A29 or SLC22A4

32. MAR02646, EC 2.3.1.7
   CoA + heptadecanoylcarnitine ⇌ heptadecanoyl-CoA + L-carnitine  (mitochondria)
   Genes: CRAT or CPT2

33. MAR02649
   heptadecenoylcarnitine(7) [mitochondria] + L-carnitine [cytosol] ⇌ heptadecenoylcarnitine(7) [cytosol] + L-carnitine [mitochondria]
   Genes: SLC22A9 or SLC22A1 or SLC25A20 or SLC25A29 or SLC22A4

34. MAR02650, EC 2.3.1.7
   (10Z)-heptadecenoyl-CoA + L-carnitine ⇌ CoA + heptadecenoylcarnitine(7)  (mitochondria)
   Genes: CRAT or CPT2

35. MAR02652
   heptadecenoylcarnitine(8) [mitochondria] + L-carnitine [cytosol] ⇌ heptadecenoylcarnitine(8) [cytosol] + L-carnitine [mitochondria]
   Genes: SLC22A9 or SLC22A1 or SLC25A20 or SLC25A29 or SLC22A4

36. MAR02653, EC 2.3.1.7
   9-heptadecenoyl-CoA + L-carnitine ⇌ CoA + heptadecenoylcarnitine(8)  (mitochondria)
   Genes: CRAT or CPT2

37. MAR02655
   L-carnitine [cytosol] + stearoylcarnitine [mitochondria] ⇌ L-carnitine [mitochondria] + stearoylcarnitine [cytosol]
   Genes: SLC22A9 or SLC22A1 or SLC25A20 or SLC25A29 or SLC22A4

38. MAR02656, EC 2.3.1.7
   CoA + stearoylcarnitine ⇌ L-carnitine + stearoyl-CoA  (mitochondria)
   Genes: CRAT or CPT2

39. MAR02658
   L-carnitine [cytosol] + octadecenoylcarnitine(5) [mitochondria] ⇌ L-carnitine [mitochondria] + octadecenoylcarnitine(5) [cytosol]
   Genes: SLC22A9 or SLC22A1 or SLC25A20 or SLC25A29 or SLC22A4

40. MAR02659, EC 2.3.1.7
   (13Z)-octadecenoyl-CoA + L-carnitine ⇌ CoA + octadecenoylcarnitine(5)  (mitochondria)
   Genes: CRAT or CPT2

41. MAR02661
   L-carnitine [cytosol] + octadecenoylcarnitine(7) [mitochondria] ⇌ L-carnitine [mitochondria] + octadecenoylcarnitine(7) [cytosol]
   Genes: SLC22A9 or SLC22A1 or SLC25A20 or SLC25A29 or SLC22A4

42. MAR02662, EC 2.3.1.7
   CoA + octadecenoylcarnitine(7) ⇌ cis-vaccenoyl-CoA + L-carnitine  (mitochondria)
   Genes: CRAT or CPT2

43. MAR02664
   L-carnitine [cytosol] + L-oleoylcarnitine [mitochondria] ⇌ L-carnitine [mitochondria] + L-oleoylcarnitine [cytosol]
   Genes: SLC22A9 or SLC22A1 or SLC25A20 or SLC25A29 or SLC22A4
   Evidence: PMID 14598172, 18406340, 6361812, 8132483, 1735445, 1988962, 2351134, 2355017, 7892212

44. MAR02665, EC 2.3.1.7
   CoA + L-oleoylcarnitine ⇌ L-carnitine + oleoyl-CoA  (mitochondria)
   Genes: CRAT or CPT2
   Evidence: PMID 1735445, 1988962, 2355017, 6361812, 7892212

45. MAR02667
   (9E)-octadecenoylcarnitine [cytosol] + L-carnitine [mitochondria] ⇌ (9E)-octadecenoylcarnitine [mitochondria] + L-carnitine [cytosol]
   Genes: SLC22A9 or SLC22A1 or SLC25A20 or SLC25A29 or SLC22A4

46. MAR02668, EC 2.3.1.7
   (9E)-octadecenoyl-CoA + L-carnitine ⇌ (9E)-octadecenoylcarnitine + CoA  (mitochondria)
   Genes: CRAT or CPT2

47. MAR02670
   L-carnitine [cytosol] + octadecenoylcarnitine(11) [mitochondria] ⇌ L-carnitine [mitochondria] + octadecenoylcarnitine(11) [cytosol]
   Genes: SLC22A9 or SLC22A1 or SLC25A20 or SLC25A29 or SLC22A4

48. MAR02671, EC 2.3.1.7
   (7Z)-octadecenoyl-CoA + L-carnitine ⇌ CoA + octadecenoylcarnitine(11)  (mitochondria)
   Genes: CRAT or CPT2

49. MAR02673
   (6Z,9Z)-octadecadienoylcarnitine [cytosol] + L-carnitine [mitochondria] ⇌ (6Z,9Z)-octadecadienoylcarnitine [mitochondria] + L-carnitine [cytosol]
   Genes: SLC22A9 or SLC22A1 or SLC25A20 or SLC25A29 or SLC22A4

50. MAR02674, EC 2.3.1.7
   (6Z,9Z)-octadecadienoyl-CoA + L-carnitine ⇌ (6Z,9Z)-octadecadienoylcarnitine + CoA  (mitochondria)
   Genes: CRAT or CPT2

51. MAR02676
   L-carnitine [cytosol] + nonadecanoylcarnitine [mitochondria] ⇌ L-carnitine [mitochondria] + nonadecanoylcarnitine [cytosol]
   Genes: SLC22A9 or SLC22A1 or SLC25A20 or SLC25A29 or SLC22A4

52. MAR02677, EC 2.3.1.7
   CoA + nonadecanoylcarnitine ⇌ L-carnitine + nonadecanoyl-CoA  (mitochondria)
   Genes: CRAT or CPT2

53. MAR02679
   eicosanoylcarnitine [mitochondria] + L-carnitine [cytosol] ⇌ eicosanoylcarnitine [cytosol] + L-carnitine [mitochondria]
   Genes: SLC22A9 or SLC22A1 or SLC25A20 or SLC25A29 or SLC22A4

54. MAR02680, EC 2.3.1.7
   CoA + eicosanoylcarnitine ⇌ eicosanoyl-CoA + L-carnitine  (mitochondria)
   Genes: CRAT or CPT2

55. MAR02682
   eicosenoylcarnitine(7) [mitochondria] + L-carnitine [cytosol] ⇌ eicosenoylcarnitine(7) [cytosol] + L-carnitine [mitochondria]
   Genes: SLC22A9 or SLC22A1 or SLC25A20 or SLC25A29 or SLC22A4

56. MAR02683, EC 2.3.1.7
   (13Z)-eicosenoyl-CoA + L-carnitine ⇌ CoA + eicosenoylcarnitine(7)  (mitochondria)
   Genes: CRAT or CPT2

57. MAR02685
   eicosenoylcarnitine(9) [mitochondria] + L-carnitine [cytosol] ⇌ eicosenoylcarnitine(9) [cytosol] + L-carnitine [mitochondria]
   Genes: SLC22A9 or SLC22A1 or SLC25A20 or SLC25A29 or SLC22A4

58. MAR02686, EC 2.3.1.7
   (11Z)-eicosenoyl-CoA + L-carnitine ⇌ CoA + eicosenoylcarnitine(9)  (mitochondria)
   Genes: CRAT or CPT2

59. MAR02688
   eicosenoylcarnitine(11) [mitochondria] + L-carnitine [cytosol] ⇌ eicosenoylcarnitine(11) [cytosol] + L-carnitine [mitochondria]
   Genes: SLC22A9 or SLC22A1 or SLC25A20 or SLC25A29 or SLC22A4

60. MAR02689, EC 2.3.1.7
   9-eicosenoyl-CoA + L-carnitine ⇌ CoA + eicosenoylcarnitine(11)  (mitochondria)
   Genes: CRAT or CPT2

61. MAR02691
   (8Z,11Z)-eicosadienoylcarnitine [cytosol] + L-carnitine [mitochondria] ⇌ (8Z,11Z)-eicosadienoylcarnitine [mitochondria] + L-carnitine [cytosol]
   Genes: SLC22A9 or SLC22A1 or SLC25A20 or SLC25A29 or SLC22A4

62. MAR02692, EC 2.3.1.7
   (8Z,11Z)-eicosadienoyl-CoA + L-carnitine ⇌ (8Z,11Z)-eicosadienoylcarnitine + CoA  (mitochondria)
   Genes: CRAT or CPT2

63. MAR02695
   (5Z,8Z,11Z)-eicosatrienoylcarnitine [cytosol] + L-carnitine [mitochondria] ⇌ (5Z,8Z,11Z)-eicosatrienoylcarnitine [mitochondria] + L-carnitine [cytosol]
   Genes: SLC22A9 or SLC22A1 or SLC25A20 or SLC25A29 or SLC22A4

64. MAR02697, EC 2.3.1.7
   (5Z,8Z,11Z)-eicosatrienoyl-CoA + L-carnitine ⇌ (5Z,8Z,11Z)-eicosatrienoylcarnitine + CoA  (mitochondria)
   Genes: CRAT or CPT2

65. MAR02700
   heneicosanoylcarnitine [mitochondria] + L-carnitine [cytosol] ⇌ heneicosanoylcarnitine [cytosol] + L-carnitine [mitochondria]
   Genes: SLC22A9 or SLC22A1 or SLC25A20 or SLC25A29 or SLC22A4

66. MAR02701, EC 2.3.1.7
   CoA + heneicosanoylcarnitine ⇌ heneicosanoyl-CoA + L-carnitine  (mitochondria)
   Genes: CRAT or CPT2

67. MAR02703
   docosanoylcarnitine [mitochondria] + L-carnitine [cytosol] ⇌ docosanoylcarnitine [cytosol] + L-carnitine [mitochondria]
   Genes: SLC22A9 or SLC22A1 or SLC25A20 or SLC25A29 or SLC22A4

68. MAR02704, EC 2.3.1.7
   CoA + docosanoylcarnitine ⇌ docosanoyl-CoA + L-carnitine  (mitochondria)
   Genes: CRAT or CPT2

69. MAR02706
   docosenoylcarnitine [mitochondria] + L-carnitine [cytosol] ⇌ docosenoylcarnitine [cytosol] + L-carnitine [mitochondria]
   Genes: SLC22A9 or SLC22A1 or SLC25A20 or SLC25A29 or SLC22A4

70. MAR02707, EC 2.3.1.7
   (13Z)-docosenoyl-CoA + L-carnitine ⇌ CoA + docosenoylcarnitine  (mitochondria)
   Genes: CRAT or CPT2

71. MAR02709
   docosenoylcarnitine(11) [mitochondria] + L-carnitine [cytosol] ⇌ docosenoylcarnitine(11) [cytosol] + L-carnitine [mitochondria]
   Genes: SLC22A9 or SLC22A1 or SLC25A20 or SLC25A29 or SLC22A4

72. MAR02710, EC 2.3.1.7
   (11Z)-docosenoyl-CoA + L-carnitine ⇌ CoA + docosenoylcarnitine(11)  (mitochondria)
   Genes: CRAT or CPT2

73. MAR02712
   L-carnitine [cytosol] + octadecatrienoylcarnitine [mitochondria] ⇌ L-carnitine [mitochondria] + octadecatrienoylcarnitine [cytosol]
   Genes: SLC22A9 or SLC22A1 or SLC25A20 or SLC25A29 or SLC22A4

74. MAR02713, EC 2.3.1.7
   CoA + octadecatrienoylcarnitine ⇌ L-carnitine + linolenoyl-CoA  (mitochondria)
   Genes: CRAT or CPT2

75. MAR02715
   (6Z,9Z,12Z,15Z)-octadecatetraenoylcarnitine [cytosol] + L-carnitine [mitochondria] ⇌ (6Z,9Z,12Z,15Z)-octadecatetraenoylcarnitine [mitochondria] + L-carnitine [cytosol]
   Genes: SLC22A9 or SLC22A1 or SLC25A20 or SLC25A29 or SLC22A4

76. MAR02716, EC 2.3.1.7
   (6Z,9Z,12Z,15Z)-octadecatetraenoyl-CoA + L-carnitine ⇌ (6Z,9Z,12Z,15Z)-octadecatetraenoylcarnitine + CoA  (mitochondria)
   Genes: CRAT or CPT2

77. MAR02718
   (8Z,11Z,14Z,17Z)-eicosatetraenoylcarnitine [cytosol] + L-carnitine [mitochondria] ⇌ (8Z,11Z,14Z,17Z)-eicosatetraenoylcarnitine [mitochondria] + L-carnitine [cytosol]
   Genes: SLC22A9 or SLC22A1 or SLC25A20 or SLC25A29 or SLC22A4

78. MAR02719, EC 2.3.1.7
   (8Z,11Z,14Z,17Z)-eicosatetraenoyl-CoA + L-carnitine ⇌ (8Z,11Z,14Z,17Z)-eicosatetraenoylcarnitine + CoA  (mitochondria)
   Genes: CRAT or CPT2

79. MAR02722
   (5Z,8Z,11Z,14Z,17Z)-eicosapentaenoylcarnitine [cytosol] + L-carnitine [mitochondria] ⇌ (5Z,8Z,11Z,14Z,17Z)-eicosapentaenoylcarnitine [mitochondria] + L-carnitine [cytosol]
   Genes: SLC22A9 or SLC22A1 or SLC25A20 or SLC25A29 or SLC22A4

80. MAR02724, EC 2.3.1.7
   (5Z,8Z,11Z,14Z,17Z)-eicosapentaenoyl-CoA + L-carnitine ⇌ (5Z,8Z,11Z,14Z,17Z)-eicosapentaenoylcarnitine + CoA  (mitochondria)
   Genes: CRAT or CPT2

81. MAR02727
   (7Z,10Z,13Z,16Z,19Z)-docosapentaenoylcarnitine [cytosol] + L-carnitine [mitochondria] ⇌ (7Z,10Z,13Z,16Z,19Z)-docosapentaenoylcarnitine [mitochondria] + L-carnitine [cytosol]
   Genes: SLC22A9 or SLC22A1 or SLC25A20 or SLC25A29 or SLC22A4

82. MAR02729, EC 2.3.1.7
   (7Z,10Z,13Z,16Z,19Z)-docosapentaenoyl-CoA + L-carnitine ⇌ (7Z,10Z,13Z,16Z,19Z)-docosapentaenoylcarnitine + CoA  (mitochondria)
   Genes: CRAT or CPT2

83. MAR02731
   docosahexaenoylcarnitine [mitochondria] + L-carnitine [cytosol] ⇌ docosahexaenoylcarnitine [cytosol] + L-carnitine [mitochondria]
   Genes: SLC22A9 or SLC22A1 or SLC25A20 or SLC25A29 or SLC22A4

84. MAR02732, EC 2.3.1.7
   (4Z,7Z,10Z,13Z,16Z,19Z)-docosahexaenoyl-CoA + L-carnitine ⇌ CoA + docosahexaenoylcarnitine  (mitochondria)
   Genes: CRAT or CPT2

85. MAR02734
   (11Z,14Z,17Z)-eicosatrienoylcarnitine [cytosol] + L-carnitine [mitochondria] ⇌ (11Z,14Z,17Z)-eicosatrienoylcarnitine [mitochondria] + L-carnitine [cytosol]
   Genes: SLC22A9 or SLC22A1 or SLC25A20 or SLC25A29 or SLC22A4

86. MAR02735, EC 2.3.1.7
   (11Z,14Z,17Z)-eicosatrienoyl-CoA + L-carnitine ⇌ (11Z,14Z,17Z)-eicosatrienoylcarnitine + CoA  (mitochondria)
   Genes: CRAT or CPT2

87. MAR02737
   13,16,19-docosatrienoylcarnitine [cytosol] + L-carnitine [mitochondria] ⇌ 13,16,19-docosatrienoylcarnitine [mitochondria] + L-carnitine [cytosol]
   Genes: SLC22A9 or SLC22A1 or SLC25A20 or SLC25A29 or SLC22A4

88. MAR02738, EC 2.3.1.7
   13,16,19-docosatrienoyl-CoA + L-carnitine ⇌ 13,16,19-docosatrienoylcarnitine + CoA  (mitochondria)
   Genes: CRAT or CPT2

89. MAR02740
   10,13,16,19-docosatetraenoylcarnitine [cytosol] + L-carnitine [mitochondria] ⇌ 10,13,16,19-docosatetraenoylcarnitine [mitochondria] + L-carnitine [cytosol]
   Genes: SLC22A9 or SLC22A1 or SLC25A20 or SLC25A29 or SLC22A4

90. MAR02741, EC 2.3.1.7
   10,13,16,19-docosatetraenoyl-CoA + L-carnitine ⇌ 10,13,16,19-docosatetraenoylcarnitine + CoA  (mitochondria)
   Genes: CRAT or CPT2

91. MAR02744
   L-carnitine [cytosol] + linoleic-carnitine [mitochondria] ⇌ L-carnitine [mitochondria] + linoleic-carnitine [cytosol]
   Genes: SLC22A9 or SLC22A1 or SLC25A20 or SLC25A29 or SLC22A4

92. MAR02748
   gamma-linolenoylcarnitine [mitochondria] + L-carnitine [cytosol] ⇌ gamma-linolenoylcarnitine [cytosol] + L-carnitine [mitochondria]
   Genes: SLC22A9 or SLC22A1 or SLC25A20 or SLC25A29 or SLC22A4

93. MAR02750, EC 2.3.1.7
   CoA + gamma-linolenoylcarnitine ⇌ gamma-linolenoyl-CoA + L-carnitine  (mitochondria)
   Genes: CRAT or CPT2

94. MAR02753
   eicosatrienoylcarnitine [mitochondria] + L-carnitine [cytosol] ⇌ eicosatrienoylcarnitine [cytosol] + L-carnitine [mitochondria]
   Genes: SLC22A9 or SLC22A1 or SLC25A20 or SLC25A29 or SLC22A4

95. MAR02754, EC 2.3.1.7
   CoA + eicosatrienoylcarnitine ⇌ dihomo-gamma-linolenoyl-CoA + L-carnitine  (mitochondria)
   Genes: CRAT or CPT2

96. MAR02757
   arachidonyl-carnitine [mitochondria] + L-carnitine [cytosol] ⇌ arachidonyl-carnitine [cytosol] + L-carnitine [mitochondria]
   Genes: SLC22A9 or SLC22A1 or SLC25A20 or SLC25A29 or SLC22A4

97. palmitoyl-CoA:L-carnitine O-palmitoyltransferase, EC 2.3.1.7
   arachidonyl-carnitine + CoA ⇌ arachidonyl-CoA + L-carnitine  (mitochondria)
   Genes: CRAT or CPT2

98. MAR02760
   L-carnitine [cytosol] + ocosatetraenoylcarnitine [mitochondria] ⇌ L-carnitine [mitochondria] + ocosatetraenoylcarnitine [cytosol]
   Genes: SLC22A9 or SLC22A1 or SLC25A20 or SLC25A29 or SLC22A4

99. MAR02761, EC 2.3.1.7
   (7Z,10Z,13Z,16Z)-docosatetraenoyl-CoA + L-carnitine ⇌ CoA + ocosatetraenoylcarnitine  (mitochondria)
   Genes: CRAT or CPT2

100. MAR02764
   (4Z,7Z,10Z,13Z,16Z)-docosapentaenoylcarnitine [cytosol] + L-carnitine [mitochondria] ⇌ (4Z,7Z,10Z,13Z,16Z)-docosapentaenoylcarnitine [mitochondria] + L-carnitine [cytosol]
   Genes: SLC22A9 or SLC22A1 or SLC25A20 or SLC25A29 or SLC22A4

101. MAR02766, EC 2.3.1.7
   (4Z,7Z,10Z,13Z,16Z)-docosapentaenoyl-CoA + L-carnitine ⇌ (4Z,7Z,10Z,13Z,16Z)-docosapentaenoylcarnitine + CoA  (mitochondria)
   Genes: CRAT or CPT2

102. MAR02769
   eicosadienoylcarnitine [mitochondria] + L-carnitine [cytosol] ⇌ eicosadienoylcarnitine [cytosol] + L-carnitine [mitochondria]
   Genes: SLC22A9 or SLC22A1 or SLC25A20 or SLC25A29 or SLC22A4

103. MAR02770, EC 2.3.1.7
   (11Z,14Z)-eicosadienoyl-CoA + L-carnitine ⇌ CoA + eicosadienoylcarnitine  (mitochondria)
   Genes: CRAT or CPT2

104. MAR02772
   (13Z,16Z)-docosadienoylcarnitine [cytosol] + L-carnitine [mitochondria] ⇌ (13Z,16Z)-docosadienoylcarnitine [mitochondria] + L-carnitine [cytosol]
   Genes: SLC22A9 or SLC22A1 or SLC25A20 or SLC25A29 or SLC22A4

105. MAR02773, EC 2.3.1.7
   (13Z,16Z)-docosadienoyl-CoA + L-carnitine ⇌ (13Z,16Z)-docosadienoylcarnitine + CoA + H+  (mitochondria)
   Genes: CRAT or CPT2

106. MAR02775
   10,13,16-docosatrienoylcarnitine [cytosol] + L-carnitine [mitochondria] ⇌ 10,13,16-docosatrienoylcarnitine [mitochondria] + L-carnitine [cytosol]
   Genes: SLC22A9 or SLC22A1 or SLC25A20 or SLC25A29 or SLC22A4

107. MAR02776, EC 2.3.1.7
   10,13,16-docosatrienoyl-CoA + L-carnitine ⇌ 10,13,16-docosatrienoylcarnitine + CoA  (mitochondria)
   Genes: CRAT or CPT2

108. MAR03520
   4,8-dimethylnonanoylcarnitine [cytosol] + L-carnitine [mitochondria] ⇌ 4,8-dimethylnonanoylcarnitine [mitochondria] + L-carnitine [cytosol]

109. MAR03519
   4(R),8-dimethyl-nonanoyl-CoA + L-carnitine ⇌ 4,8-dimethylnonanoylcarnitine + CoA  (mitochondria)

110. MAR08418
   2,6-dimethylheptanoyl-carnitine [cytosol] + L-carnitine [mitochondria] ⇌ 2,6-dimethylheptanoyl-carnitine [mitochondria] + L-carnitine [cytosol]

111. MAR08417
   2(S),6-dimethyl-heptanoyl-CoA + L-carnitine ⇌ 2,6-dimethylheptanoyl-carnitine + CoA  (mitochondria)

112. MAR02745, EC 2.3.1.7
   CoA + linoleic-carnitine → L-carnitine + linoleoyl-CoA  (mitochondria)
   Genes: CRAT or CPT2

Genes: SLC25A20, CRAT, CPT2, CROT, SLC25A29, SLC22A9, SLC22A1, SLC22A4